A KEGG organism pathway
Organism: Deinococcus sp. D7000 (Prokaryotes > Bacteria > Deinococcota > Deinococcus)
Derived from the reference map by orthology, which does not show that the pathway is active here.
Only part of this genome's gene assignments is listed here.

Reactions:
* Riboflavin => FMN. ATP + Riboflavin <=> ADP + FMN (R00549, EC 2.7.1.26). Catalysed by riboflavin kinase / FMN adenylyltransferase: ribF (HLB42_07265).
* FMN => FAD. ATP + FMN <=> Diphosphate + FAD (R00161, EC 2.7.7.2). Catalysed by riboflavin kinase / FMN adenylyltransferase: ribF.
* FMN => Riboflavin. FMN + H2O <=> Riboflavin + Orthophosphate (R00548, EC 3.1.3.2). Catalysed by acid phosphatase (class B): aphA (HLB42_06855).
* Dimethylallyl phosphate + Reduced FMN => Prenylated FMNH2. Dimethylallyl phosphate + Reduced FMN <=> Prenylated FMNH2 + Orthophosphate (R11225, EC 2.5.1.129). Catalysed by flavin prenyltransferase: HLB42_06870.
* Dimethylallyl diphosphate => Dimethylallyl phosphate. Dimethylallyl diphosphate + H2O <=> Dimethylallyl phosphate + Orthophosphate (R12896, EC 3.6.1.-). Catalysed by ADP-ribose diphosphatase: HLB42_07270, HLB42_15310.

The pathway described above: Riboflavin metabolism - Deinococcus sp. D7000
KEGG pathway deid00740
Class: Metabolism > Metabolism of cofactors and vitamins
